Pyridoxin (Vitamin B6) Biosynthesis in Yersinia pestis Pestoides F
Subsystem of Yersinia_pestis_Pestoides_F_SEED_model (yw595/SEED), a genome-scale metabolic model of Yersinia pestis Pestoides F. It holds 10 reactions and 8 genes.

- ATP + Pyridoxal <-> ADP + Pyridoxal phosphate in the cytosol. ATP:pyridoxal 5'-phosphotransferase (EC 2.7.1.35), encoded by peg.918.
- H2O + NAD + D-Erythrose4-phosphate <-> NADH + 2 H+ + 4-Phosphoerythronate in the cytosol. D-erythrose 4-phosphate:NAD+ oxidoreductase (EC 1.2.1.72), encoded by (peg.1101) or (peg.749).
- NAD + 4-Phosphoerythronate <-> NADH + H+ + 2-Oxo-3-hydroxy-4-phosphobutanoate in the cytosol. 4-phospho-D-erythronate:NAD+ 2-oxidoreductase (EC 1.1.1.290), encoded by peg.2033.
- 2-Oxoglutarate + 4-(Phosphonooxy)-threonine <-> L-Glutamate + 2-Oxo-3-hydroxy-4-phosphobutanoate in the cytosol. O-Phospho-4-hydroxy-L-threonine:2-oxoglutarate aminotransferase (EC 2.6.1.52), encoded by peg.2318.
- ATP + PM <-> ADP + Pyridoxamine phosphate in the cytosol. ATP:pyridoxal 5'-phosphotransferase (EC 2.7.1.35), encoded by peg.918.
- H2O + O2 + Pyridoxamine phosphate -> NH3 + Pyridoxal phosphate + H2O2 in the cytosol. Pyridoxamine-5'-phosphate:oxygen oxidoreductase (deaminating) (EC 1.4.3.5), encoded by peg.916.
- ATP + Pyridoxol <-> ADP + Pyridoxine phosphate in the cytosol. ATP:pyridoxal 5'-phosphotransferase (EC 2.7.1.-, 2.7.1.35), encoded by peg.918.
- O2 + Pyridoxine phosphate -> Pyridoxal phosphate + H2O2 in the cytosol. Pyridoxine 5-phosphate:oxygen oxidoreductase (deaminating) (EC 1.4.3.5), encoded by peg.916.
- 1-deoxy-D-xylulose5-phosphate + 3-Amino-2-oxopropyl phosphate -> 2 H2O + Phosphate + 2 H+ + Pyridoxine phosphate in the cytosol. pyridoxine 5'-phosphate synthase (EC 2.6.99.2), encoded by peg.1614.
- NAD + 4-(Phosphonooxy)-threonine <-> NADH + H+ + 2-Amino-3-oxo-4-phosphonooxybutyrate in the cytosol. NAD-dependent threonine 4-phosphate dehydrogenase (EC 1.1.1.262), encoded by peg.3095.